Published model AraGEM: alpha-Linolenic acid metabolism
Organism: Arabidopsis thaliana
19 reactions and 20 genes.
The model file names no subsystems; reactions are grouped by the subsystem or pathway that their identifiers have in BiGG, VMH, KEGG or MetaCyc, so a group may be only a fragment of its pathway.

- Oxygen_c + (9Z,12Z,15Z)-Octadecatrienoic acid -> 9(S)-HPOT in the cytosol. LOX3 (Lipoxygenase 3); iron ion binding / lipoxygenase/ metal ion binding / oxidoreductase, acting on single donors with incorporation of molecular oxygen, incorporation of two atoms of oxygen, encoded by LOX3 or LOX1 or LOX6 or LOX4 or LOX5 or LOX2.
- 9(S)-HPOT -> 9,10-EOT + H2O_c in the cytosol. AOS (ALLENE OXIDE SYNTHASE); hydro-lyase/ oxygen binding, encoded by AOS.
- H2O_c + trans-2-Enoyl-OPC8-CoA -> 3-Hydroxy-OPC8-CoA in the cytosol. MFP2 (MULTIFUNCTIONAL PROTEIN); enoyl-CoA hydratase, encoded by MFP2 or AIM1.
- 3-Hydroxy-OPC8-CoA + NAD+ -> 3-Oxo-OPC8-CoA + H+_c + NADH in the cytosol. MFP2 (MULTIFUNCTIONAL PROTEIN); enoyl-CoA hydratase, encoded by MFP2 or AIM1.
- 3-Oxo-OPC8-CoA + CoA_c -> Acetyl-CoA + OPC6-CoA in the cytosol. acetyl-CoA C-acyltransferase, putative / 3-ketoacyl-CoA thiolase, putative, encoded by PKT4 or PKT3 or KAT5.
- FAD + OPC6-CoA -> FADH2 + trans-2-Enoyl-OPC6-CoA in the cytosol. ACX3 (ACYL-COA OXIDASE 3); acyl-CoA oxidase, encoded by ACX3 or ACX6 or ACX5 or ACX4 or ACX1 or ACX2.
- H2O_c + trans-2-Enoyl-OPC6-CoA -> 3-Hydroxy-OPC6-CoA in the cytosol. MFP2 (MULTIFUNCTIONAL PROTEIN); enoyl-CoA hydratase, encoded by MFP2 or AIM1.
- 3-Hydroxy-OPC6-CoA + NAD+ -> 3-Oxo-OPC6-CoA + H+_c + NADH in the cytosol. MFP2 (MULTIFUNCTIONAL PROTEIN); enoyl-CoA hydratase, encoded by MFP2 or AIM1.
- 3-Oxo-OPC6-CoA + CoA_c -> Acetyl-CoA + OPC4-CoA in the cytosol. acetyl-CoA C-acyltransferase, putative / 3-ketoacyl-CoA thiolase, putative, encoded by PKT4 or PKT3 or KAT5.
- FAD + OPC4-CoA -> FADH2 + trans-2-Enoyl-OPC4-CoA in the cytosol. ACX3 (ACYL-COA OXIDASE 3); acyl-CoA oxidase, encoded by ACX3 or ACX6 or ACX5 or ACX4 or ACX1 or ACX2.
- H2O_c + trans-2-Enoyl-OPC4-CoA -> 3-Hydroxy-OPC4-CoA in the cytosol. MFP2 (MULTIFUNCTIONAL PROTEIN); enoyl-CoA hydratase, encoded by MFP2 or AIM1.
- 3-Hydroxy-OPC4-CoA + NAD+ -> 3-Oxo-OPC4-CoA + H+_c + NADH in the cytosol. MFP2 (MULTIFUNCTIONAL PROTEIN); enoyl-CoA hydratase, encoded by MFP2 or AIM1.
- 3-Oxo-OPC4-CoA + CoA_c -> Acetyl-CoA + (+)-7-Isojasmonic acid CoA in the cytosol. acetyl-CoA C-acyltransferase, putative / 3-ketoacyl-CoA thiolase, putative, encoded by PKT4 or PKT3 or KAT5.
- 9(S)-HPOT -> 3,6-Nonadienal + 9-Oxononanoic acid in the cytosol. HPL1 (HYDROPEROXIDE LYASE 1); heme binding / iron ion binding / monooxygenase, encoded by HPL1.
- Oxygen_c + (9Z,12Z,15Z)-Octadecatrienoic acid -> 13(S)-HPOT in the cytosol. LOX3 (Lipoxygenase 3); iron ion binding / lipoxygenase/ metal ion binding / oxidoreductase, acting on single donors with incorporation of molecular oxygen, incorporation of two atoms of oxygen, encoded by LOX3 or LOX1 or LOX6 or LOX4 or LOX5 or LOX2.
- 13(S)-HPOT -> H2O_c + (9Z,15Z)-(13S)-12,13-Epoxyoctadeca-9,11,15-trienoic acid in the cytosol. AOS (ALLENE OXIDE SYNTHASE); hydro-lyase/ oxygen binding, encoded by AOS.
- 13(S)-HPOT -> 12-Oxo-9(Z)-dodecenoic acid + 3-Hexenal in the cytosol. HPL1 (HYDROPEROXIDE LYASE 1); heme binding / iron ion binding / monooxygenase, encoded by HPL1.
- 8-[(1R,2R)-3-Oxo-2-{(Z)-pent-2-enyl}cyclopentyl]octanoate + ATP_c + CoA_c -> AMP_c + OPC8-CoA + Pyrophosphate_c in the cytosol. OPCL1 (OPC-8:0 COA LIGASE1); 4-coumarate-CoA ligase, encoded by OPCL1.
- FAD + OPC8-CoA -> FADH2 + trans-2-Enoyl-OPC8-CoA in the cytosol. ACX3 (ACYL-COA OXIDASE 3); acyl-CoA oxidase, encoded by ACX3 or ACX6 or ACX5 or ACX4 or ACX1 or ACX2.